One subsystem of Lactobacillus hilgardii DSM 20176 = ATCC 8290 (Tjmoutinho/Lactobacillus), a genome-scale metabolic model of Lentilactobacillus hilgardii DSM 20176 = ATCC 8290: 3 reactions and 3 genes.
The model file names no subsystems; reactions are grouped by the subsystem or pathway that their identifiers have in BiGG, VMH, KEGG or MetaCyc, so a group may be only a fragment of its pathway.

- NAD + BDOH ⇌ NADH + H+ + ACTN in the cytosol. (R,R)-Butane-2,3-diol:NAD+ oxidoreductase (EC 1.1.1.4), encoded by 1423757_._3_._peg_._1275 or 1423757_._3_._peg_._1416.
- ACTN ⇌ (S)-Acetoin in the cytosol. (R)-Acetoin racemase (EC 5.1.2.4), encoded by 1423757_._3_._peg_._2515.
- NAD + ACTN ⇌ NADH + H+ + DTYL in the cytosol. Acetoin:NAD+ oxidoreductase (EC 1.1.1.-, 1.1.1.304, 1.1.1.5), encoded by 1423757_._3_._peg_._1275 or 1423757_._3_._peg_._1416.

Genes: 1423757_._3_._peg_._1275, 1423757_._3_._peg_._1416, 1423757_._3_._peg_._2515

Subsystem: Butanoate metabolism